One subsystem of S53_minglc_871_04-11-2021 (andreas-wagner-uzh/community-assembly-2022), a genome-scale metabolic model of an organism or community that the file does not name: 5 reactions.
The model file names no subsystems; reactions are grouped by the subsystem or pathway that their identifiers have in BiGG, VMH, KEGG or MetaCyc, so a group may be only a fragment of its pathway.

reaction | equation | compartment | EC | gene rule | PMID
rxn02243 | Dihydroxyfumarate <=> Oxaloglycolate | cytosol | - | - | -
rxn01012 | Dihydroxyfumarate => CO2 + hpyr | cytosol | - | - | -
Oxalate carboxy-lyase | oxa => CO2 + for | cytosol | - | - | -
(3R)-3-Hydroxybutanoyl-CoA hydro-lyase | (R)-3-Hydroxybutanoyl-CoA <=> H2O + b2coa | cytosol | - | - | -
D-Glycerate:NADP+ oxidoreductase (carboxylating) | NADP + CO2 + glyc-R => NADPH + H+ + Oxaloglycolate | cytosol | - | - | -

Subsystem: Glyoxylate and dicarboxylate metabolism